887712.6 (emmamglass/PATHGENN): Cysteine and methionine metabolism
Organism: Chlamydia trachomatis L2c
7 reactions and 4 genes.
The model file names no subsystems; reactions are grouped by the subsystem or pathway that their identifiers have in BiGG, VMH, KEGG or MetaCyc, so a group may be only a fragment of its pathway.
Identifiers like ctrp:L11322_00390 are KEGG genes, often of other species, which seem to stand in for this genome's matching genes.

1. (R)-2-hydroxyacid:NAD+ oxidoreductase, EC 1.1.1.272, 1.1.1.337
   (2R)-3-Sulfolactate + NAD ⇌ 3-Sulfopyruvate + NADH + H+  (cytosol)
   Genes: ctrp:L11322_00390

2. L-Cysteate:2-oxoglutarate aminotransferase, EC 2.6.1.1
   L-Cysteate + 2-Oxoglutarate ⇌ L-Glutamate + 3-Sulfopyruvate  (cytosol)
   Genes: ctrp:L11322_00670

3. 3-Sulfino-L-Alanine:2-Oxoglutarate Aminotransferase, EC 2.6.1.1
   3-Sulfinoalanine + 2-Oxoglutarate ⇌ 3-Sulfinopyruvate + L-Glutamate  (cytosol)
   Genes: ctrp:L11322_00670

4. CGT, EC 2.6.1.1, 2.6.1.3
   Mercaptopyruvate + L-Glutamate ⇌ 2-Oxoglutarate + L-Cysteine  (cytosol)
   Genes: ctrp:L11322_00670

5. DNA (cytosine-5-)-methyltransferase, EC 2.1.1.37
   DNA cytosine + S-Adenosyl-L-methionine ⇌ S-Adenosyl-homocysteine + DNA 5-methylcytosine + H+  (cytosol)
   Genes: dsw:QR90_05065

6. 5-Methyltetrahydrofolate:L-homocysteine S-methyltransferase, EC 2.1.1.13
   Homocysteine + 5-Methyltetrahydrofolate ⇌ L-Methionine + Tetrahydrofolate  (cytosol)
   Genes: daa:AKL17_2636

7. 3-Mercaptopyruvate:cyanide sulfurtransferase, EC 2.8.1.2
   Sulfite + Mercaptopyruvate ⇌ H2S2O3 + Pyruvate  (cytosol)